One subsystem of Gut microbiome atlas model msp_0921, a genome-scale metabolic model of Ruminococcus sp. UBA1828 (metagenomic species pangenome msp_0921): 3 reactions.
The model file names no subsystems; reactions are grouped by the subsystem or pathway that their identifiers have in BiGG, VMH, KEGG or MetaCyc, so a group may be only a fragment of its pathway.

reaction | equation | compartment | EC | gene rule | PMID
Acetyl-CoA:orthophosphate acetyltransferase | Phosphate + Acetyl-CoA + H+ <-> CoA + Acetylphosphate | cytosol | 2.3.1.8 | - | -
ATP:acetate phosphotransferase | ADP + Acetylphosphate -> ATP + Acetate + H+ | cytosol | 2.7.2.1, 2.7.2.15 | - | -
rxn01758 | H2O + NAD + 3-Sulfinoalanine -> NADH + H+ + L-Cysteate | cytosol | - | - | -

Subsystem: Taurine and hypotaurine metabolism